De Novo Triacylglycerol Biosynthesis TG(14:1(9Z)/20:4(5Z,8Z,11Z,14Z)/20:3(5Z,8Z,11Z)) (SMP0020984, PW021859)

Organism: Homo sapiens
Category: Metabolite Pathway / Metabolic

Description:
A triglyceride (TG, triacylglycerol, TAG, or triacylglyceride) is an ester derived from glycerol and three fatty acids. Triglycerides are the main constituents of body fat in humans and other animals, as well as vegetable fat. They are also present in the blood to enable the bidirectional transference of adipose fat and blood glucose from the liver, and are a major component of human skin oils. (Wikipedia) De novo biosynthesis of triglycerides is also known as the phosphatidic acid pathway, and it is mainly associated with the liver and adipose tissue. All membrane-localized enzymes are coloured dark green in the image. First, dihydroxyacetone phosphate (or glycerone phosphate) from glycolysis is used by the cytosolic enzyme glycerol-3-phosphate dehydrogenase [NAD(+)] to synthesize sn-glycerol 3-phosphate. Second, the mitochondrial outer membrane enzyme glycerol-3-phosphate acyltransferase esterifies an acyl-group to the sn-1 position of sn-glycerol 3-phosphate to form 1-acyl-sn-glycerol 3-phosphate (lysophosphatidic acid or LPA). The next three steps are localized to the endoplasmic reticulum membrane. The enzyme 1-acyl-sn-glycerol-3-phosphate acyltransferase converts LPA into phosphatidic acid (1,2-diacyl-sn-glycerol 3-phosphate) by esterifying an acyl-group to the sn-2 position of the glycerol backbone. Next, magnesium-dependent phosphatidate phosphatase catalyzes the conversion of phosphatidic acid into diacylglycerol. Last, the enzyme diacylglycerol O-acyltransferase synthesizes triacylglycerol from diacylglycerol and a fatty acyl-CoA.

Reactions and transport:
1. NADH + Dihydroxyacetone phosphate + Hydrogen Ion => NAD + Glycerol 3-phosphate; catalyst: Glycerol-3-phosphate dehydrogenase [NAD(+)], cytoplasmic (GPD1)
2. Myristoleoyl-CoA + Glycerol 3-phosphate => Coenzyme A + LPA(14:1(9Z)/0:0); catalyst: Glycerol-3-phosphate acyltransferase 1, mitochondrial (GPAM)
3. Arachidonyl-CoA + LPA(14:1(9Z)/0:0) => Coenzyme A + PA(14:1(9Z)/20:4(5Z,8Z,11Z,14Z)); catalyst: 1-acyl-sn-glycerol-3-phosphate acyltransferase alpha (AGPAT1)
4. Water + PA(14:1(9Z)/20:4(5Z,8Z,11Z,14Z)) => DG(14:1(9Z)/20:4(5Z,8Z,11Z,14Z)/0:0) + Phosphate; catalyst: Phosphatidate phosphatase LPIN1 (LPIN1)
5. Meadoyl-CoA + DG(14:1(9Z)/20:4(5Z,8Z,11Z,14Z)/0:0) => Coenzyme A + TG(14:1(9Z)/20:4(5Z,8Z,11Z,14Z)/20:3(5Z,8Z,11Z)); catalyst: Diacylglycerol O-acyltransferase 1 (DGAT1)

Linked pathways:
Glycolysis via Dihydroxyacetone phosphate

Proteins:
Glycerol-3-phosphate acyltransferase 1, mitochondrial (GPAM, Q9HCL2); Glycerol-3-phosphate dehydrogenase [NAD(+)], cytoplasmic (GPD1, P21695); 1-acyl-sn-glycerol-3-phosphate acyltransferase alpha (AGPAT1, Q99943); Diacylglycerol O-acyltransferase 1 (DGAT1, O75907); Phosphatidate phosphatase LPIN1 (LPIN1, Q14693)

Metabolites:
Arachidonyl-CoA; Coenzyme A; DG(14:1(9Z)/20:4(5Z,8Z,11Z,14Z)/0:0); Dihydroxyacetone phosphate; Glycerol 3-phosphate; Hydrogen Ion; LPA(14:1(9Z)/0:0); Meadoyl-CoA; Myristoleoyl-CoA; NAD; NADH; PA(14:1(9Z)/20:4(5Z,8Z,11Z,14Z)); Phosphate; TG(14:1(9Z)/20:4(5Z,8Z,11Z,14Z)/20:3(5Z,8Z,11Z)); Water

References:
PMID 18238778, PMID 21873652, PMID 16214399, PMID 8944226, PMID 24549054, PMID 7772607, PMID 14702039, PMID 17974005